One subsystem of AGORA2 Bacillus cereus BAG3X2 1, a genome-scale metabolic model of Bacillus cereus BAG3X2 1, version 2.01: 16 reactions and 30 genes.

1. ATP:erythritol 4-phosphotransferase
   ATP + Erythritol <-> ADP + D-Erythritol 4-phosphate  (cytosol)
   Genes: IE3_RS21835 or WP_000759983.1

2. D-Fructose 1-Phosphate D-Glyceraldehyde-3-Phosphate-Lyase, EC 4.1.2.13
   D-Fructose 1-phosphate <-> Dihydroxyacetone phosphate + D-Glyceraldehyde  (cytosol)
   Genes: IE3_RS01180
   Rhea 30854; KEGG R02568; MetaNetX MNXR99460

3. Triokinase, EC 2.7.1.28
   ATP + D-Glyceraldehyde -> ADP + Glyceraldehyde 3-phosphate + H+  (cytosol)
   Genes: IE3_RS16400 or IE3_RS25900 or IE3_RS20270 or IE3_RS22975 or IE3_RS15995 or WP_000869601.1 or IE3_RS25160
   KEGG R01059; MetaNetX MNXR104940

4. Fructose-2, 6-Bisphosphate 2-Phosphatase, EC 3.1.3.46
   beta-D-fructofuranose 2,6-bisphosphate(4-) + H2O -> D-Fructose 6-phosphate + phosphate  (cytosol)
   Genes: IE3_RS07390 or IE3_RS27350 or IE3_RS16810
   KEGG R02731; MetaNetX MNXR99466

5. ADP:D-fructose-6-phosphate 1-phosphotransferase
   ADP + D-Fructose 6-phosphate <-> AMP + D-Fructose 1,6-bisphosphate + H+  (cytosol)
   Genes: IE3_RS23585 or WP_001132838.1

6. ITP:D-fructose-6-phosphate 1-phosphotransferase
   D-Fructose 6-phosphate + ITP(3-) <-> D-Fructose 1,6-bisphosphate + H+ + IDP(3-)  (cytosol)
   Genes: WP_000148211.1 or IE3_RS00305 or IE3_RS00300

7. Mannose-6-Phosphate Isomerase, EC 5.3.1.8
   D-Mannose 6-phosphate <-> D-Fructose 6-phosphate  (cytosol)
   Genes: IE3_RS12545
   KEGG R01819; MetaNetX MNXR101382

8. UTP:D-Fructose-6-Phosphate 1-Phosphotransferase
   D-Fructose 6-phosphate + UTP -> D-Fructose 1,6-bisphosphate + H+ + UDP  (cytosol)
   Genes: IE3_RS00300 or WP_000148211.1 or IE3_RS00305
   MetaNetX MNXR105312

9. Fucokinase, EC 2.7.1.52
   ATP + L-fucose -> ADP + L-Fucose 1-phosphate + H+  (cytosol)
   Genes: WP_000640832.1 or IE3_RS09370
   MetaNetX MNXR99595

10. mannose-1-phosphate guanylyltransferase, EC 2.7.7.13
   GTP + H+ + D-Mannose 1-phosphate -> GDP-alpha-D-mannose(2-) + Diphosphate  (cytosol)
   Genes: IE3_RS06515 or IE3_RS06515
   Rhea 15232; KEGG R00885; MetaNetX MNXR101375

11. Alpha-galactosidase (EC 3.2.1.22)
   H2O + mannotriose (beta-1,4) <-> D-Galactose + Melibiose  (cytosol)
   Genes: IE3_RS26665 or IE3_RS26660
   MetaNetX MNXR79744

12. Phosphomannomutase, EC 5.4.2.8
   D-Mannose 1-phosphate <-> D-Mannose 6-phosphate  (cytosol)
   Genes: IE3_RS06515
   Rhea 11143; KEGG R01818; MetaNetX MNXR101729

13. salicylaldehyde:NAD+ oxidoreductase
   H2O + NAD+ + Salicylaldehyde <-> 2 H+ + NADH + Salicylic acid, o-Hydroxybenzoic acid  (cytosol)
   Genes: IE3_RS15270 or WP_000414857.1 or WP_000591696.1 or IE3_RS08915

14. xylose isomerase, EC 5.3.1.5
   D-glucose <-> D-Fructose  (cytosol)
   Genes: WP_000103668.1 or IE3_RS03290
   MetaNetX MNXR93649

15. Hexokinase (D-Fructose:ATP), EC 2.7.1.1, 2.7.1.4
   ATP + D-Fructose -> ADP + D-Fructose 6-phosphate + H+  (cytosol)
   KEGG R00867; MetaNetX MNXR100614

16. UTP:D-Tagatose 6-phosphate 1-phosphotransferase
   D-Tagatose 6-phosphate + UTP <-> H+ + D-Tagatose 1,6-biphosphate + UDP  (cytosol)
   Genes: IE3_RS00300 or WP_000148211.1 or IE3_RS00305

Subsystem: Fructose and mannose metabolism